Sulfur cycle - Citrobacter freundii complex sp. CFNIH3
KEGG pathway cfq01320
Organism: Citrobacter freundii complex sp. CFNIH3 (Prokaryotes > Bacteria > Enterobacteria > Citrobacter)
The steps and any description are KEGG's general ones. This genome's genes are matched to them by orthology.
Class: Pathway map

Sulfur is one of the six most common chemical elements CHNOPS that constitute living organisms. This map shows a biogeochemical cycle of sulfur compounds and how different microorganisms are responsible for chemical transformations under different environments including atmospheric, hydrospheric and lithospheric environments. Details of chemical reactions and responsible enzymes are shown in map00920 for Sulfur metabolism. Here chemical transformations are represented by KEGG modules, including sulfur reduction from elemental sulfur to hydrogen sulfide by sulfur-reducing bacteria and archaea, sulfide oxidation from hydrogen sulfide to elemental sulfur by sulfur-oxidizing phototrophs, sulfur oxidataion from thiosulfate to sulfate by sulfur-oxidizing chemotrophs, dissimilatory sulfate reduction by sulfate-reducing bacteria and archaea, and assimilatory sulfate reduction by both prokaryotes and eukaryotes excluding animals.

## Assimilatory sulfate reduction, sulfate => H2S (module M00176, complete in this genome)
1) Sulfate => Adenylyl sulfate. ATP + Sulfate <=> Diphosphate + Adenylyl sulfate (R00529, EC 2.7.7.4). Catalysed by sulfate adenylyltransferase subunit 1: C2U38_19910; sulfate adenylyltransferase subunit 2: C2U38_19905.
2) Adenylyl sulfate => 3'-Phosphoadenylyl sulfate. ATP + Adenylyl sulfate <=> ADP + 3'-Phosphoadenylyl sulfate (R00509, EC 2.7.1.25). Catalysed by adenylylsulfate kinase: cysC (C2U38_19915).
3) 3'-Phosphoadenylyl sulfate => Sulfite. Thioredoxin + 3'-Phosphoadenylyl sulfate <=> Thioredoxin disulfide + Sulfite + Adenosine 3',5'-bisphosphate (R02021, EC 1.8.4.8). Catalysed by phosphoadenosine phosphosulfate reductase: C2U38_20020.
4) Sulfite => Hydrogen sulfide. Hydrogen sulfide + 3 NADP+ + 3 H2O <=> Sulfite + 3 NADPH + 3 H+ (R00858, EC 1.8.1.2). Catalysed by sulfite reductase (NADPH) flavoprotein alpha-component: cysJ (C2U38_20030); sulfite reductase (NADPH) hemoprotein beta-component: C2U38_20025.

## Further reactions
* Hydrogen sulfide => L-Cysteine. O-Acetyl-L-serine + Hydrogen sulfide <=> L-Cysteine + Acetate (R00897, EC 2.5.1.47). Catalysed by cysteine synthase: C2U38_05825, cysK (C2U38_17835).
* Links Tetrathionate and Thiosulfate. Tetrathionate + 2 e- <=> 2 Thiosulfate (R10150). Catalysed by tetrathionate reductase subunit A: C2U38_13160; tetrathionate reductase subunit B: C2U38_13150; tetrathionate reductase subunit C: C2U38_13155.

## Modules complete in this genome
* Cysteine biosynthesis, serine => cysteine (M00021)
* Assimilatory sulfate reduction, sulfate => H2S (M00176)
